A KEGG organism pathway
Organism: Bacillus velezensis UCMB5113 (Prokaryotes > Bacteria > Bacilli > Bacillus)
Derived from the reference map by orthology, which does not show that the pathway is active here.

Reactions
5-Oxoproline => L-Glutamate. ATP + 5-Oxoproline + 2 H2O <=> ADP + Orthophosphate + L-Glutamate (R00251, EC 3.5.2.9). Catalysed by 5-oxoprolinase (ATP-hydrolysing) subunit A: ycsF (BASU_0387).
Glutathione => Glutathione disulfide. Hydrogen peroxide + 2 Glutathione <=> Glutathione disulfide + 2 H2O (R00274, EC 1.11.1.9). Catalysed by glutathione peroxidase: bsaA (BASU_1935).
Glutathione => Cys-Gly + L-Glutamate. Glutathione + H2O <=> Cys-Gly + L-Glutamate (R00494, EC 3.4.19.13). Catalysed by gamma-glutamyltranspeptidase / glutathione hydrolase: ggt (BASU_1808), ywrD (BASU_3244).
Cys-Gly => Glycine + L-Cysteine. Cys-Gly + H2O <=> L-Cysteine + Glycine (R00899, EC 3.4.11.1). Catalysed by leucyl aminopeptidase: pepA (BASU_2832).
Glutathione + L-Amino acid => (5-L-Glutamyl)-L-amino acid + Cys-Gly. Glutathione + L-Amino acid <=> Cys-Gly + (5-L-Glutamyl)-L-amino acid (R01262, EC 2.3.2.2). Catalysed by gamma-glutamyltranspeptidase / glutathione hydrolase: ggt, ywrD.
R-S-Glutathione => R-S-Cysteinylglycine + L-Glutamate. R-S-Glutathione + H2O <=> R-S-Cysteinylglycine + L-Glutamate (R03916, EC 2.3.2.2). Catalysed by gamma-glutamyltranspeptidase / glutathione hydrolase: ggt, ywrD.
R-S-Cysteinylglycine => S-Substituted L-cysteine + Glycine. R-S-Cysteinylglycine + H2O <=> S-Substituted L-cysteine + Glycine (R04951, EC 3.4.11.1). Catalysed by leucyl aminopeptidase: pepA.
Glutathione <=> Cys-Gly + 5-Oxoproline (R11861, EC 4.3.2.7). Catalysed by glutathione-specific gamma-glutamylcyclotransferase: ykqA (BASU_1386).
NADP+ => NADPH. Isocitrate + NADP+ <=> 2-Oxoglutarate + CO2 + NADPH + H+ (R00267, EC 1.1.1.42). Catalysed by isocitrate dehydrogenase: icd (BASU_2561).
NADP+ => NADPH. 6-Phospho-D-gluconate + NADP+ <=> D-Ribulose 5-phosphate + CO2 + NADPH + H+ (R01528, EC 1.1.1.44). Catalysed by 6-phosphogluconate dehydrogenase: gndA (BASU_2142).
NADP+ => NADPH. beta-D-Glucose 6-phosphate + NADP+ <=> D-Glucono-1,5-lactone 6-phosphate + NADPH + H+ (R02736, EC 1.1.1.363, 1.1.1.49). Catalysed by glucose-6-phosphate 1-dehydrogenase: zwf (BASU_2141).
Putrescine => Spermidine. S-Adenosylmethioninamine + Putrescine <=> 5'-Methylthioadenosine + Spermidine (R01920, EC 2.5.1.16). Catalysed by spermidine synthase: speE (BASU_3374).
Cadaverine => Aminopropylcadaverine. S-Adenosylmethioninamine + Cadaverine <=> 5'-Methylthioadenosine + Aminopropylcadaverine (R08359, EC 2.5.1.16). Catalysed by spermidine synthase: speE.

This pathway is Glutathione metabolism - Bacillus velezensis UCMB5113.
KEGG pathway bamn00480
Class: Metabolism > Metabolism of other amino acids
